output_pathwaytools_IAI1 (PaulineGHG/aucomana): L-proline degradation I
Organism: an organism or community that the file does not name
3 reactions and 1 gene.

- an electron-transfer quinone + L-proline → an electron-transfer quinol + H+ + (S)-1-pyrroline-5-carboxylate in the cytosol. fused DNA-binding transcriptional regulator; proline dehydrogenase; pyrroline-5-carboxylate dehydrogenase, encoded by ECIAI1_1059.
- H+ + H2O + (S)-1-pyrroline-5-carboxylate ⇌ L-glutamate-5-semialdehyde in the cytosol. L-glutamate 5-semialdehyde dehydratase (spontaneous), no gene assigned.
- L-glutamate-5-semialdehyde + H2O + NAD+ → L-glutamate + NADH + 2 H+ in the cytosol. fused DNA-binding transcriptional regulator; proline dehydrogenase; pyrroline-5-carboxylate dehydrogenase, encoded by ECIAI1_1059.